Pathway: Glycerolipid metabolism - Paraburkholderia phytofirmans OLGA172
KEGG pathway buz00561
Organism: Paraburkholderia phytofirmans OLGA172 (Prokaryotes > Bacteria > Betaproteobacteria > Paraburkholderia)
Projected from a reference pathway through KEGG orthologs, so not all of it need apply to this organism.
Class: Metabolism > Lipid metabolism

Reactions:
  1-Acyl-sn-glycerol 3-phosphate => Phosphatidate. Phosphatidate + CoA <=> 1-Acyl-sn-glycerol 3-phosphate + Acyl-CoA (R02241, EC 2.3.1.51). Catalysed by 1-acyl-sn-glycerol-3-phosphate acyltransferase: AYM40_03065, AYM40_08660, AYM40_02145.
  1-Acylglycerol => Glycerol. 1-Acylglycerol + H2O <=> Glycerol + Fatty acid (R01351, EC 3.1.1.23). Catalysed by acylglycerol lipase: AYM40_15070.
  Glycerol => sn-Glycerol 3-phosphate. ATP + Glycerol <=> ADP + sn-Glycerol 3-phosphate (R00847, EC 2.7.1.30). Catalysed by glycerol kinase: glpK (AYM40_17340).
  Acyl phosphate + sn-Glycerol 3-phosphate => 1-Acyl-sn-glycerol 3-phosphate. Acyl phosphate + sn-Glycerol 3-phosphate <=> 1-Acyl-sn-glycerol 3-phosphate + Orthophosphate (R12241, EC 2.3.1.275). Catalysed by acyl phosphate:glycerol-3-phosphate acyltransferase: AYM40_16700.
  1,2-Diacyl-sn-glycerol => Phosphatidate. ATP + 1,2-Diacyl-sn-glycerol <=> ADP + Phosphatidate (R02240, EC 2.7.1.107). Catalysed by diacylglycerol kinase (ATP): AYM40_05080.
  1,2-Diacyl-sn-glycerol => 1,2-Diacyl-3-alpha-D-glucosyl-sn-glycerol. UDP-glucose + 1,2-Diacyl-sn-glycerol <=> UDP + 1,2-Diacyl-3-alpha-D-glucosyl-sn-glycerol (R10850, EC 2.4.1.337). Catalysed by 1,2-diacylglycerol 3-alpha-glucosyltransferase/glucuronosyltransferase: AYM40_05085.
  D-Glyceraldehyde <=> D-Glycerate. D-Glyceraldehyde + NAD+ + H2O <=> D-Glycerate + NADH + H+ (R01752, EC 1.2.1.3). Catalysed by aldehyde dehydrogenase (NAD+): AYM40_04090, AYM40_06095, AYM40_32075, AYM40_33370, AYM40_29080.
  D-Glycerate => 2-Phospho-D-glycerate. D-Glycerate + ATP <=> 2-Phospho-D-glycerate + ADP (R08572, EC 2.7.1.165). Catalysed by glycerate 2-kinase: AYM40_11135.
  Glycerol <=> D-Glyceraldehyde. Glycerol + NADP+ <=> D-Glyceraldehyde + NADPH + H+ (R01041, EC 1.1.1.2). Catalysed by alcohol dehydrogenase (NADP+): AYM40_24645.
  Acyl-[acyl-carrier protein] => Acyl phosphate. Acyl-[acyl-carrier protein] + Orthophosphate <=> Acyl phosphate + Acyl-carrier protein (R12240, EC 2.3.1.274). Catalysed by phosphate acyltransferase: AYM40_14710.

Compounds on the reference map, across all species:
UDP-glucose; Acyl-CoA; sn-Glycerol 3-phosphate; D-Glucose 1-phosphate; Glycerone phosphate; Glycerol; Fatty acid; Acyl-[acyl-carrier protein]; Glycerone; 3-Phospho-D-glycerate; D-Glycerate; Phosphatidate; Triacylglycerol; D-Glyceraldehyde; 2-Phospho-D-glycerate; 1,2-Diacyl-sn-glycerol; 1-Acyl-sn-glycerol 3-phosphate; 3-Hydroxypropanal; 1-Acylglycerol; Acyl phosphate; Propane-1,3-diol; 1,2-Diacyl-3-beta-D-galactosyl-sn-glycerol; 3-D-Glucosyl-1,2-diacylglycerol; 2-Acyl-3-O-(beta-D-galactosyl)-sn-glycerol; 1,2-Diacyl-3-[3-(alpha-D-N-acetylneuraminyl)-beta-D-galactosyl]-sn-glycerol; 3-beta-D-Galactosyl-sn-glycerol; Digalactosyl-diacylglycerol; Acyl1-monogalactosyl-diacylglycerol; Diglucosyldiacylglycerol; Glycerophosphoglycoglycerolipid; Lipoteichoic acid; 1,2-Diacyl-3-alpha-D-glucosyl-sn-glycerol; alpha-Kojibiosyldiacylglycerol; UDP-6-sulfoquinovose; Sulfoquinovosyldiacylglycerol; Glycerophosphoglycoglycerolipid; Lipoteichoic acid; 1,2-Diacyl-3-O-[beta-D-galactosyl-(1->6)-beta-D-galactosyl]-sn-glycerol

Related pathways:
  Glycolysis / Gluconeogenesis; Fatty acid degradation; Glycerophospholipid metabolism
